Cardiolipin Biosynthesis CL(a-13:0/i-13:0/i-12:0/a-21:0) (SMP0045689, PW046595)

Organism: Homo sapiens
Category: Disease

Description
Cardiolipin (CL) is an important component of the inner mitochondrial membrane where it constitutes about 20% of the total lipid composition. It is essential for the optimal function of numerous enzymes that are involved in mitochondrial energy metabolism. (Wikipedia) Cardiolipin biosynthesis occurs mainly in the mitochondria, but there also exists an alternative synthesis route for CDP-diacylglycerol that takes place in the endoplasmic reticulum. This second route may supplement this pathway. All membrane-localized enzymes are coloured dark green in the image. First, dihydroxyacetone phosphate (or glycerone phosphate) from glycolysis is used by the cytosolic enzyme glycerol-3-phosphate dehydrogenase [NAD(+)] to synthesize sn-glycerol 3-phosphate. Second, the mitochondrial outer membrane enzyme glycerol-3-phosphate acyltransferase esterifies an acyl-group to the sn-1 position of sn-glycerol 3-phosphate to form 1-acyl-sn-glycerol 3-phosphate (lysophosphatidic acid or LPA). Third, the enzyme 1-acyl-sn-glycerol-3-phosphate acyltransferase converts LPA into phosphatidic acid (PA or 1,2-diacyl-sn-glycerol 3-phosphate) by esterifying an acyl-group to the sn-2 position of the glycerol backbone. PA is then transferred to the inner mitochondrial membrane to continue cardiolipin synthesis. Fourth, magnesium-dependent phosphatidate cytidylyltransferase catalyzes the conversion of PA into CDP-diacylglycerol. Fifth, CDP-diacylglycerol--glycerol-3-phosphate 3-phosphatidyltransferase synthesizes phosphatidylglycerophosphate (PGP). Sixth, phosphatidylglycerophosphatase and protein-tyrosine phosphatase dephosphorylates PGP to form phosphatidylglycerol (PG). Last, cardiolipin synthase catalyzes the synthesis of cardiolipin by transferring a phosphatidyl group from a second CDP-diacylglycerol to PG. It requires a divalent metal cation cofactor. Newly synthesized cardiolipins undergo remodeling, a process carried out by the enzyme tafazzin. A mutated tafazzin gene disrupts this post-synthetic remodeling and causes Barth syndrome (BTHS), an X-linked human disease (PMID: 16973164). BTHS patients seem to lack acyl specificity and consequently, many potential cardiolipin species can exist (PMID: 16226238).

Proteins
Phosphatidate cytidylyltransferase 2 (CDS2, O95674); Cardiolipin synthase (CRLS1, Q9UJA2); CDP-diacylglycerol--glycerol-3-phosphate 3-phosphatidyltransferase, mitochondrial (PGS1, Q32NB8); Glycerol-3-phosphate acyltransferase 1, mitochondrial (GPAM, Q9HCL2); Glycerol-3-phosphate dehydrogenase [NAD(+)], cytoplasmic (GPD1, P21695); Phosphatidylglycerophosphatase and protein-tyrosine phosphatase 1 (PTPMT1, Q8WUK0); 1-acyl-sn-glycerol-3-phosphate acyltransferase epsilon (AGPAT5, Q9NUQ2)

Metabolites
Anteisotridecanoyl-CoA; CDP-DG(a-13:0/i-13:0); CDP-DG(i-12:0/a-21:0); CL(a-13:0/i-13:0/i-12:0/a-21:0); Coenzyme A; Cytidine monophosphate; Cytidine triphosphate; Dihydroxyacetone phosphate; Glycerol 3-phosphate; Hydrogen Ion; Isotridecanoyl-CoA; LPA(a-13:0/0:0); NAD; NADH; PA(a-13:0/i-13:0); PG(a-13:0/i-13:0); PGP(a-13:0/i-13:0); Phosphate; Pyrophosphate; Water

Reactions and transport
1. NADH + Dihydroxyacetone phosphate + Hydrogen Ion => NAD + Glycerol 3-phosphate; catalysed by Glycerol-3-phosphate dehydrogenase [NAD(+)], cytoplasmic (GPD1)
2. Anteisotridecanoyl-CoA + Glycerol 3-phosphate => Coenzyme A + LPA(a-13:0/0:0); catalysed by Glycerol-3-phosphate acyltransferase 1, mitochondrial (GPAM)
3. LPA(a-13:0/0:0) + Isotridecanoyl-CoA => Coenzyme A + PA(a-13:0/i-13:0); catalysed by 1-acyl-sn-glycerol-3-phosphate acyltransferase epsilon (AGPAT5)
4. Cytidine triphosphate + PA(a-13:0/i-13:0) => CDP-DG(a-13:0/i-13:0) + Pyrophosphate; catalysed by Phosphatidate cytidylyltransferase 2 (CDS2); EC 2.7.7.41
5. CDP-DG(a-13:0/i-13:0) + Glycerol 3-phosphate => Cytidine monophosphate + PGP(a-13:0/i-13:0); catalysed by CDP-diacylglycerol--glycerol-3-phosphate 3-phosphatidyltransferase, mitochondrial (PGS1); EC 2.7.8.5
6. PGP(a-13:0/i-13:0) + Water => PG(a-13:0/i-13:0) + Phosphate; catalysed by Phosphatidylglycerophosphatase and protein-tyrosine phosphatase 1 (PTPMT1)
7. PG(a-13:0/i-13:0) + CDP-DG(i-12:0/a-21:0) => Cytidine monophosphate + CL(a-13:0/i-13:0/i-12:0/a-21:0); catalysed by Cardiolipin synthase (CRLS1)

Linked pathways
Glycolysis via Dihydroxyacetone phosphate

References
PMID 16678169, PMID 21173190, PMID 22409430, PMID 18238778, PMID 16460752, PMID 24549054, PMID 7772607, PMID 14702039, PMID 17974005